One subsystem of KBase model GCF_001941945.1, a genome-scale metabolic model of Roseomonas gilardii: 11 reactions and 18 genes.
The model file names no subsystems; reactions are grouped by the subsystem or pathway that their identifiers have in BiGG, VMH, KEGG or MetaCyc, so a group may be only a fragment of its pathway.

- Phosphate + Oxaloacetate + H+ ⇌ H2O + CO2 + Phosphoenolpyruvate in the cytosol. phosphate:oxaloacetate carboxy-lyase (adding phosphate;phosphoenolpyruvate-forming) (EC 4.1.1.31), encoded by RGI145_RS18040. KEGG R00345.
- ATP + Phosphate + Pyruvate ⇌ PPi + AMP + Phosphoenolpyruvate + 2 H+ in the cytosol. ATP:pyruvate,phosphate phosphotransferase (EC 2.7.9.1), encoded by RGI145_RS11840. KEGG R00206.
- H2O + NAD + L-Lactaldehyde ⇌ NADH + 2 H+ + L-Lactate in the cytosol. (S)-lactaldehyde:NAD+ oxidoreductase (EC 1.2.1.-, 1.2.1.21, 1.2.1.22), encoded by RGI145_RS15850. KEGG R01446.
- 2 Cytochrome c3+ + L-Lactate ⇌ Pyruvate + 2 H+ + 2 Cytochrome c2+ in the cytosol. (S)-Lactate:ferricytochrome-c 2-oxidoreductase (EC 1.1.2.3), encoded by RGI145_RS05660 and RGI145_RS15625 and RGI145_RS16880 and RGI145_RS24045. KEGG R00196.
- 2 Cytochrome c3+ + D-Lactate ⇌ Pyruvate + 2 H+ + 2 Cytochrome c2+ in the cytosol. (R)-Lactate:ferricytochrome-c 2-oxidoreductase (EC 1.1.2.4), encoded by RGI145_RS01160. KEGG R00197.
- NAD + D-Lactate ⇌ NADH + Pyruvate + H+ in the cytosol. (R)-Lactate:NAD+ oxidoreductase (EC 1.1.1.28), encoded by RGI145_RS01160. KEGG R00704.
- H2O + Acetylphosphate → Phosphate + Acetate + H+ in the cytosol. Acetyl phosphate phosphohydrolase (EC 3.6.1.7), encoded by RGI145_RS05680. KEGG R00317.
- H2O + (R)-S-Lactoylglutathione → GSH + H+ + D-Lactate in the cytosol. (R)-S-Lactoylglutathione hydrolase (EC 3.1.2.6), encoded by RGI145_RS18685 and RGI145_RS02225. KEGG R01736.
- (R)-S-Lactoylglutathione ⇌ GSH + 2-Oxopropanal in the cytosol. (R)-S-Lactoylglutathione methylglyoxal-lyase (isomerizing) (EC 4.4.1.5), encoded by RGI145_RS13675 and RGI145_RS14830 and RGI145_RS16845 and RGI145_RS09205. KEGG R02530.
- H2O + Acetyl-CoA + Glyoxalate → CoA + H+ + L-Malate in the cytosol. acetyl-CoA:glyoxylate C-acetyltransferase (thioester-hydrolysing, carboxymethyl-forming) (EC 2.3.3.9, 4.1.3.2), encoded by RGI145_RS06180. KEGG R00472.
- NADP + L-Malate → NADPH + CO2 + Pyruvate in the cytosol. (S)-Malate:NADP+ oxidoreductase(oxaloacetate-decarboxylating) (EC 1.1.1.40), encoded by RGI145_RS05615 and RGI145_RS16530. KEGG R00216.

Genes: RGI145_RS01160, RGI145_RS18040, RGI145_RS05660, RGI145_RS15625, RGI145_RS16880, RGI145_RS24045, RGI145_RS15850, RGI145_RS11840, RGI145_RS05680, RGI145_RS05615, RGI145_RS16530, RGI145_RS18685, RGI145_RS02225, RGI145_RS06180, RGI145_RS13675, RGI145_RS14830, RGI145_RS16845, RGI145_RS09205

Subsystem: Pyruvate metabolism